One subsystem of output_pathwaytools_HS (PaulineGHG/aucomana), a genome-scale metabolic model of an organism or community that the file does not name: 5 reactions and 8 genes.

- NAD+ + H2O -> AMP + β-nicotinamide D-ribonucleotide + 2 H+ in the cytosol. NADH pyrophosphatase, encoded by CP000802_1_4231.
- β-nicotinamide D-ribonucleotide + H2O -> 1-(β-D ribofuranosyl)nicotinamide + phosphate in the cytosol. multifunctional protein SurE, encoded by (CP000802_1_2429) or (CP000802_1_0557) or (CP000802_1_2873) or (CP000802_1_4606).
- nicotinamide + H2O -> ammonium + nicotinate in the cytosol. pyrazinamidase/nicotinamidase, encoded by CP000802_1_1844.
- ATP + 5-phospho-α-D-ribose 1-diphosphate + H2O + nicotinate -> β-nicotinate D-ribonucleotide + diphosphate + ADP + phosphate in the cytosol. nicotinate phosphoribosyltransferase, encoded by CP000802_1_1035.
- β-nicotinate D-ribonucleotide + ATP + H+ -> nicotinate adenine dinucleotide + diphosphate in the cytosol. nicotinate (nicotinamide) nucleotide adenylyltransferase, encoded by CP000802_1_0690.

Subsystem: pyridine nucleotide cycling (plants)